3-hydroxypropanoate cycle in an organism or community that the file does not name
Subsystem of filtered-Reactions.tbl (DriesClose/Validation-PaRMMoSaHN), a genome-scale metabolic model of an organism or community that the file does not name. It holds 5 reactions and 4 genes.

reaction | equation | compartment | EC | gene rule | PMID
Propanoyl-CoA:carbon-dioxide ligase (ADP-forming) | ATP + H2CO3 + Propionyl-CoA => H+ + ADP + Phosphate + D-methylmalonyl-CoA | cytosol | 6.4.1.3 | OCPOBL_06145 | -
Acetyl-CoA carbon-dioxide ligase | Acetyl-CoA + carboxybiotin => Malonyl-CoA + BIOT | cytosol | 2.1.3.15 | OCPOBL_03350 | -
butanoyl-CoA:carbon-dioxide ligase (ADP-forming) | 4 H+ + ATP + H2CO3 + Butyryl-CoA => ADP + Phosphate + Ethylmalonyl-CoA | cytosol | 6.4.1.3 | OCPOBL_06145 | -
biotin-carboxyl-carrier-protein:carbon-dioxide ligase (ADP-forming) | ATP + H2CO3 + Holo-[carboxylase] => H+ + ADP + Phosphate + Carboxybiotin-carboxyl-carrier protein | cytosol | 6.3.4.14 | OCPOBL_02505 or OCPOBL_03345 | -
Acetyl-CoA:carbon-dioxide ligase (ADP-forming) | Acetyl-CoA + Carboxybiotin-carboxyl-carrier protein => Malonyl-CoA + Holo-[carboxylase] | cytosol | 2.1.3.15 | OCPOBL_03350 | -

Genes: OCPOBL_06145, OCPOBL_03350, OCPOBL_02505, OCPOBL_03345